One subsystem of AGORA2 Bifidobacterium animalis subsp animalis ATCC 25527, a genome-scale metabolic model of Bifidobacterium animalis subsp animalis ATCC 25527, version 2.01: 12 reactions and 18 genes.

1. NAD Kinase, EC 2.7.1.23
   ATP + Nicotinamide adenine dinucleotide -> ADP + proton + Nicotinamide adenine dinucleotide phosphate  (cytosol)
   Genes: BANAN_RS03660

2. NAD kinase (dTTP), EC 2.7.1.23
   dTTP + Nicotinamide adenine dinucleotide -> dTDP + proton + Nicotinamide adenine dinucleotide phosphate  (cytosol)
   Genes: BANAN_RS03660

3. nicotinamide-nucleotide adenylyltransferase, EC 2.7.7.1, 2.7.7.18
   ATP + proton + NMN -> Nicotinamide adenine dinucleotide + Diphosphate  (cytosol)
   Genes: WP_014697222.1 or BANAN_RS03690

4. NMN phosphatase, EC 3.1.3.2
   ADP + proton + NMN -> ATP + N-Ribosylnicotinamide  (cytosol)
   Genes: BANAN_RS02185

5. NAD(P) transhydrogenase (B-specific), EC 1.6.1.1
   Nicotinamide adenine dinucleotide + Nicotinamide adenine dinucleotide phosphate - reduced <-> Nicotinamide adenine dinucleotide - reduced + Nicotinamide adenine dinucleotide phosphate  (cytosol)
   Genes: (BANAN_RS04540 or BANAN_RS04545) or (WP_014697747.1 or BANAN_RS04535)

6. NAD(P) transhydrogenase, EC 1.6.1.1
   2 proton [extracellular space] + Nicotinamide adenine dinucleotide - reduced [cytosol] + Nicotinamide adenine dinucleotide phosphate [cytosol] -> 2 proton [cytosol] + Nicotinamide adenine dinucleotide [cytosol] + Nicotinamide adenine dinucleotide phosphate - reduced [cytosol]
   Genes: (WP_014697747.1 or BANAN_RS04535) and (BANAN_RS04545 or BANAN_RS04540)

7. NAD synthase (nh3), EC 6.3.1.5, 6.3.5.1
   ATP + Deamino-NAD+ + Ammonium -> AMP + proton + Nicotinamide adenine dinucleotide + Diphosphate  (cytosol)
   Genes: 703613.4.1087.peg or 703613.4.1550.peg

8. NAD Synthase (Glutamine-Hydrolysing), EC 6.3.5.1
   ATP + Deamino-NAD+ + L-glutamine + Water -> AMP + L-glutamate + proton + Nicotinamide adenine dinucleotide + Diphosphate  (cytosol)
   Genes: (BANAN_RS07670 or BANAN_RS05375) or WP_014697485.1

9. NAPRTase, EC 2.4.2.11
   proton + Nicotinate + 5-Phospho-alpha-D-ribose 1-diphosphate -> Nicotinate D-ribonucleotide + Diphosphate  (cytosol)
   Genes: WP_014697216.1 or BANAN_RS01465

10. Nicotinate-Nucleotide Adenylyltransferase, EC 2.7.7.1, 2.7.7.18
   ATP + proton + Nicotinate D-ribonucleotide -> Deamino-NAD+ + Diphosphate  (cytosol)
   Genes: 703613.4.755.peg

11. Nicotinate-nucleotide dimethylbenzimidazole phosphoribosyltransferase, EC 2.4.2.21
   5,6-Dimethylbenzimidazole + Nicotinate D-ribonucleotide -> N1-(5-Phospho-alpha-D-ribosyl)-5,6-dimethylbenzimidazole + proton + Nicotinate  (cytosol)

12. Nicotinate D-Ribonucleotide Phosphohydrolase, EC 3.1.3.-, 3.1.3.5
   Water + Nicotinate D-ribonucleotide -> Nicotinate D-ribonucleoside + hydrogenphosphate  (cytosol)
   Genes: WP_014697362.1 or BANAN_RS02425

Subsystem: NAD metabolism